One subsystem of 1170318.3 (emmamglass/PATHGENN), a genome-scale metabolic model of Cutibacterium avidum 44067: 3 reactions and 1 gene.
The model file names no subsystems; reactions are grouped by the subsystem or pathway that their identifiers have in BiGG, VMH, KEGG or MetaCyc, so a group may be only a fragment of its pathway.
The model names genes by KEGG entries, such as mgg:MPLG2_2121. These are probably homologs, not this organism's own genes.

1. 4,4'-Diapophytoene:Fad Oxidoreductase, EC 1.3.8.2
   FADH2 + 4,4'-Diaponeurosporene -> (6E,8E,10E,12E,14E,16E,18E)-2,6,10,15,19,23-hexamethyltetracosa-2,6,8,10,12,14,16,18,22-nonaene + FAD  (cytosol)
   Genes: mgg:MPLG2_2121

2. 4,4'-Diapophytoene:Fad Oxidoreductase, EC 1.3.8.2
   (6E,8E,10E,12E,14E,16E,18E)-2,6,10,15,19,23-hexamethyltetracosa-2,6,8,10,12,14,16,18,22-nonaene + FADH2 -> FAD + (6E,8E,10E,12E,14E,18E)-2,6,10,15,19,23-hexamethyltetracosa-2,6,8,10,12,14,18,22-octaene  (cytosol)
   Genes: mgg:MPLG2_2121

3. 4,4'-Diapophytoene:Fad Oxidoreductase, EC 1.3.8.2
   (6E,8E,10E,12E,14E,18E)-2,6,10,15,19,23-hexamethyltetracosa-2,6,8,10,12,14,18,22-octaene + FADH2 -> Dehydrosqualene + FAD  (cytosol)
   Genes: mgg:MPLG2_2121

Subsystem: staphyloxanthin biosynthesis